Path2Models BMID000000140934: Reactions with no subsystem (part 3 of 5)
Organism: Robiginitalea biformata (strain ATCC BAA-864 / HTCC2501 / KCTC 12146)
769 reactions and 405 genes.

308. RXN-13991
   a 7,8-dihydroxy-long-chain acyl-[acp]: + dioxygen + a reduced flavodoxin ⇌ 7-oxoheptanoyl-[acyl-carrier-protein]: + an n-alkanal + 2 H2O + an oxidized flavodoxin  (intracellular)

309. RXN-13836
   a 7-hydroxy-long-chain acyl-[acp]: + a reduced flavodoxin + dioxygen ⇌ a 7,8-dihydroxy-long-chain acyl-[acp]: + an oxidized flavodoxin + H2O  (intracellular)

310. MNXR24365_i
   H2O + dATP + an oxidized flavodoxin ⇌ ATP + a reduced flavodoxin  (intracellular)

311. MNXR14429_i, EC 3.1.3.2, 3.6.1.29, 3.6.1.5
   H(+) + 2 H(+) + UMP(2-) + 2 phosphate ⇌ UTP (3-) + 2 H2O  (intracellular)

312. MNXR9881_i, EC 3.6.1.5
   2 H2O + CTP(3-) ⇌ H(+) + 2 H(+) + CMP + 2 phosphate  (intracellular)

313. MNXR20330_i, EC 1.3.1.9
   H(+) + NADH(2-) + a trans-2-enoyl-[acyl-carrier protein] ⇌ a 2,3,4-saturated fatty acyl-[acp] + NAD(+)  (intracellular)

314. MNXR20331_i, EC 1.3.1.10
   H(+) + a trans-2-enoyl-[acyl-carrier protein] + NADPH ⇌ NADP(+) + a 2,3,4-saturated fatty acyl-[acp]  (intracellular)

315. RXN-14023
   glycolaldehyde + H(+) + NADPH ⇌ ethylene glycol + NADP(+)  (intracellular)
   Genes: MetaCyc_GH7G_2239_MONOMER or MetaCyc_GH7G_2759_MONOMER

316. MNXR24381_i, EC 1.3.1.-
   a (1'-hydroxy-3',5'-dioxo-2'-(3''-oxobutanoyl)cyclohexyl)-3,5-dioxohexanethioate-[PKS-acp] + NADPH ⇌ a (1',5'-dihydroxy-3'-oxo-2'-(3''-oxobutanoyl)cyclohexyl)-3,5-dioxohexanethioate-[PKS-acp] + NADP(+)  (intracellular)
   Genes: MetaCyc_GH7G_939_MONOMER

317. MNXR9994_i, EC 1.1.1.201
   H(+) + 3alpha,12alpha-dihydroxy-7-oxo-5beta-cholanate + NADPH ⇌ 7-epicholate + NADP(+)  (intracellular)

318. 12beta-hydroxysteroid:NADP+ 12-oxidoreductase, EC 1.1.1.238
   H(+) + 3alpha,7alpha-dihydroxy-12-oxo-5beta-cholanate + NADPH ⇌ 3alpha,7alpha,12beta-trihydroxy-5beta-cholanate + NADP(+)  (intracellular)

319. 3alpha,7alpha,12alpha-trihydroxy-5beta-cholanate:NADP+ 12-oxidoreductase, EC 1.1.1.176
   H(+) + 3alpha,7alpha-dihydroxy-12-oxo-5beta-cholanate + NADPH ⇌ cholate + NADP(+)  (intracellular)

320. MNXR21502_i, EC 1.1.1.-
   H(+) + NADH(2-) + 3-dehydrocholate ⇌ cholate + NAD(+)  (intracellular)

321. 3alpha,7alpha,12alpha-Trihydroxy-5beta-cholanate:NAD+ 7-oxidoreductase, EC 1.1.1.159
   H(+) + NADH(2-) + 3alpha,12alpha-dihydroxy-7-oxo-5beta-cholanate ⇌ cholate + NAD(+)  (intracellular)
   Genes: MetaCyc_GH7G_2387_MONOMER

322. MNXR24110_i, EC 1.8.1.4
   H(+) + NADH(2-) + a [pyruvate dehydrogenase E2 protein] N6-lipoyl-L-lysine ⇌ a [pyruvate dehydrogenase E2 protein] N6-dihydrolipoyl-L-lysine + NAD(+)  (intracellular)
   Genes: MetaCyc_GH7G_1880_MONOMER or MetaCyc_GH7G_2215_MONOMER or MetaCyc_GH7G_2291_MONOMER

323. MNXR24111_i, EC 2.3.1.12
   CoA + a [pyruvate dehydrogenase E2 protein] N6-S-acetyldihydrolipoyl-L-lysine ⇌ a [pyruvate dehydrogenase E2 protein] N6-dihydrolipoyl-L-lysine + acetyl-CoA(4-)  (intracellular)
   Genes: MetaCyc_GH7G_2215_MONOMER or MetaCyc_GH7G_2291_MONOMER

324. MNXR63875_i, EC 6.4.1.2
   a biotinylated [BCCP dimer] + malonyl-CoA ⇌ a carboxylated-biotinylated [BCCP dimer] + acetyl-CoA(4-)  (intracellular)

325. MNXR20175_i, EC 6.3.4.14
   H(+) + a carboxylated-biotinylated [BCCP dimer] + ADP + phosphate ⇌ ATP + bicarbonate + a biotinylated [BCCP dimer]  (intracellular)
   Genes: MetaCyc_GH7G_823_MONOMER or MetaCyc_GH7G_2909_MONOMER

326. MNXR6776_i, EC 4.1.1.31
   oxaloacetate + phosphate ⇌ bicarbonate + phosphoenolpyruvate  (intracellular)
   Genes: MetaCyc_GH7G_3044_MONOMER

327. MNXR61852_i, EC 6.4.1.2
   H(+) + ADP + phosphate + malonyl-CoA ⇌ acetyl-CoA(4-) + ATP + bicarbonate  (intracellular)
   Genes: MetaCyc_GH7G_822_MONOMER or MetaCyc_GH7G_823_MONOMER or MetaCyc_GH7G_1825_MONOMER or MetaCyc_GH7G_2485_MONOMER or MetaCyc_GH7G_2908_MONOMER or MetaCyc_GH7G_2909_MONOMER

328. MNXR62080_i, EC 6.4.1.3
   H(+) + ADP + phosphate + (S)-methylmalonyl-CoA ⇌ ATP + bicarbonate + propanoyl-CoA  (intracellular)
   Genes: MetaCyc_GH7G_2485_MONOMER or MetaCyc_GH7G_2908_MONOMER

329. R07641, EC 6.3.4.16, 6.3.5.5
   2 H(+) + carbamoyl phosphate(2-) + 2 ADP + phosphate ⇌ NH4(+) + 2 ATP + bicarbonate  (intracellular)
   Genes: MetaCyc_GH7G_1357_MONOMER or MetaCyc_GH7G_2022_MONOMER or MetaCyc_GH7G_2647_MONOMER

330. MNXR22361_i, EC 6.4.1.-
   H(+) + 3-oxo-24-(isopropanoyl)-cholest-4,24-dien-26-oyl-CoA + ADP + phosphate ⇌ 3-oxo-24-ethyl-cholest-4,24-dien-26-oyl-CoA + ATP + bicarbonate  (intracellular)

331. MNXR62687_i, EC 1.3.99.-
   3-oxo-24-ethyl-cholest-4,24-dien-26-oyl-CoA + AH2 ⇌ 3-oxo-24-ethyl-cholest-4-en-26-oyl-CoA + an oxidized electron acceptor  (intracellular)

332. MNXR22363_i, EC 6.2.1.-
   2 H(+) + 3-oxo-24-ethyl-cholest-4-en-26-oate + CoA + ATP ⇌ 3-oxo-24-ethyl-cholest-4-en-26-oyl-CoA + diphosphate(3-) + AMP  (intracellular)

333. MNXR24017_i, EC 2.7.7.73
   diphosphate(3-) + a carboxy-adenylated-[ThiS sulfur-carrier protein] ⇌ a ThiS sulfur-carrier protein + ATP  (intracellular)

334. MNXR24802_i, EC 2.8.1.10
   2-iminoacetate + 1-deoxy-D-xylulose 5-phosphate(2-) + a thiocarboxy-adenylated-[ThiS-Protein] ⇌ a ThiS sulfur-carrier protein + 2 H2O + (R,Z)- 2-(2-carboxy-4-methylthiazol-5(2H)-ylidene)ethyl phosphate  (intracellular)

335. MNXR14612_i, EC 2.7.7.48, 2.7.7.6
   diphosphate(3-) + RNA ⇌ RNA + ribonucleoside triphosphate  (intracellular)
   Genes: MetaCyc_GH7G_1355_MONOMER or MetaCyc_GH7G_3007_MONOMER or MetaCyc_GH7G_3008_MONOMER

336. MNXR61660_i, EC 3.1.27.1, 3.1.27.5
   RNA + H2O ⇌ a 3' phosphooligonucleotide + nucleoside 3'-phosphate  (intracellular)
   Genes: MetaCyc_GH7G_855_MONOMER or MetaCyc_GH7G_962_MONOMER or MetaCyc_GH7G_1903_MONOMER or MetaCyc_GH7G_1904_MONOMER

337. MNXR17217_i, EC 2.7.7.56, 2.7.7.8
   RNA + ribonucleoside diphosphate ⇌ RNA + phosphate  (intracellular)
   Genes: MetaCyc_GH7G_3141_MONOMER

338. ATP:nucleoside-diphosphate phosphotransferase, EC 2.7.4.6
   H(+) + ATP + ribonucleoside diphosphate ⇌ ribonucleoside triphosphate + ADP  (intracellular)
   Genes: MetaCyc_GH7G_2934_MONOMER

339. MNXR36946_i, EC 3.6.1.19
   H2O + ribonucleoside triphosphate ⇌ H(+) + diphosphate(3-) + a nucleoside monophosphate  (intracellular)
   Genes: MetaCyc_GH7G_1657_MONOMER

340. MNXR37998_i, EC 3.1.13.1
   a tRNA precursor with a 5' extension and a long 3' trailer ⇌ a tRNA precursor with a 5' extension and a short 3' extension + a nucleoside monophosphate  (intracellular)
   Genes: MetaCyc_GH7G_855_MONOMER or MetaCyc_GH7G_962_MONOMER or MetaCyc_GH7G_1903_MONOMER or MetaCyc_GH7G_1904_MONOMER

341. MNXR24313_i, EC 3.1.26.12
   a polycistronic tRNA precursor ⇌ a tRNA precursor with a 5' extension and a short 3' extension + a polycistronic tRNA precursor  (intracellular)
   Genes: MetaCyc_GH7G_855_MONOMER or MetaCyc_GH7G_962_MONOMER or MetaCyc_GH7G_1903_MONOMER or MetaCyc_GH7G_1904_MONOMER

342. MNXR19665_i, EC 3.1.26.5
   a tRNA precursor with a 5' extension and a short 3' extension ⇌ a single-stranded RNA + a tRNA precursor with a short 3' extension  (intracellular)
   Genes: MetaCyc_GH7G_855_MONOMER or MetaCyc_GH7G_962_MONOMER or MetaCyc_GH7G_1903_MONOMER or MetaCyc_GH7G_1904_MONOMER

343. MNXR19663_i, EC 3.1.26.3
   RNase III mRNA processing substrate ⇌ RNase III processing product mRNA + 2 a single-stranded RNA  (intracellular)
   Genes: MetaCyc_GH7G_855_MONOMER or MetaCyc_GH7G_859_MONOMER or MetaCyc_GH7G_962_MONOMER or MetaCyc_GH7G_1903_MONOMER or MetaCyc_GH7G_1904_MONOMER

344. MNXR24321_i, EC 3.1.26.12
   RNase E mRNA processing substrate ⇌ RNase E processing product mRNA + a single-stranded RNA  (intracellular)
   Genes: MetaCyc_GH7G_855_MONOMER or MetaCyc_GH7G_962_MONOMER or MetaCyc_GH7G_1903_MONOMER or MetaCyc_GH7G_1904_MONOMER

345. MNXR19661_i, EC 3.1.26.12
   RNase E degradation substrate mRNA ⇌ a single-stranded RNA  (intracellular)
   Genes: MetaCyc_GH7G_855_MONOMER or MetaCyc_GH7G_962_MONOMER or MetaCyc_GH7G_1903_MONOMER or MetaCyc_GH7G_1904_MONOMER

346. MNXR24322_i, EC 3.1.26.12
   5S rRNA + 2 a single-stranded RNA ⇌ 9S rRNA  (intracellular)
   Genes: MetaCyc_GH7G_855_MONOMER or MetaCyc_GH7G_962_MONOMER or MetaCyc_GH7G_1903_MONOMER or MetaCyc_GH7G_1904_MONOMER

347. MNXR24308_i, EC 3.1.26.5
   a tRNA precursor with a 5' extension ⇌ a single-stranded RNA + an uncharged tRNA  (intracellular)
   Genes: MetaCyc_GH7G_855_MONOMER or MetaCyc_GH7G_962_MONOMER or MetaCyc_GH7G_1903_MONOMER or MetaCyc_GH7G_1904_MONOMER

348. MNXR24323_i, EC 3.1.26.12
   RNase G degradation substrate mRNA ⇌ 2 a single-stranded RNA  (intracellular)
   Genes: MetaCyc_GH7G_855_MONOMER or MetaCyc_GH7G_962_MONOMER or MetaCyc_GH7G_1903_MONOMER or MetaCyc_GH7G_1904_MONOMER

349. MNXR38002_i, EC 3.1.13.5
   a tRNA precursor with a short 3' extension ⇌ an uncharged tRNA + a nucleoside monophosphate  (intracellular)

350. MNXR38000_i, EC 2.7.7.56
   ribonucleoside diphosphate + an uncharged tRNA ⇌ a tRNA precursor with a short 3' extension + phosphate  (intracellular)

351. MNXR36848_i, EC 3.1.13.1
   a nucleoside monophosphate ⇌ RNase II degradation substrate mRNA  (intracellular)
   Genes: MetaCyc_GH7G_855_MONOMER or MetaCyc_GH7G_962_MONOMER or MetaCyc_GH7G_1903_MONOMER or MetaCyc_GH7G_1904_MONOMER

352. MNXR61655_i, EC 3.1.26.4
   H2O + a RNA-DNA hybrid ⇌ DNA + a nucleoside monophosphate  (intracellular)
   Genes: MetaCyc_GH7G_1213_MONOMER or MetaCyc_GH7G_1214_MONOMER

353. MNXR38001_i, EC 3.1.13.5
   a tRNA precursor with a 5' extension and a short 3' extension ⇌ a tRNA precursor with a 5' extension + a nucleoside monophosphate  (intracellular)

354. MNXR37999_i, EC 2.7.7.56
   ribonucleoside diphosphate + a tRNA precursor with a 5' extension ⇌ a tRNA precursor with a 5' extension and a short 3' extension + phosphate  (intracellular)

355. MNXR37944_i, EC 3.1.13.1
   a tRNA precursor with a 5' extension and a long 3' trailer ⇌ a tRNA precursor with a 5' extension + a nucleoside monophosphate  (intracellular)
   Genes: MetaCyc_GH7G_1904_MONOMER

356. MNXR37948_i, EC 3.1.11.-
   DNA ⇌ a nucleoside monophosphate  (intracellular)
   Genes: MetaCyc_GH7G_256_MONOMER or MetaCyc_GH7G_862_MONOMER

357. RXN0-7023
   RNase R degradation substrate RNA: + H2O ⇌ a nucleoside monophosphate + a diribonucleotide:  (intracellular)
   Genes: MetaCyc_GH7G_727_MONOMER

358. 5'-ribonucleotide phosphohydrolase, EC 3.1.3.31, 3.1.3.5
   H2O + a nucleoside monophosphate ⇌ ribonucleoside + phosphate  (intracellular)
   Genes: MetaCyc_GH7G_2560_MONOMER or MetaCyc_GH7G_2561_MONOMER

359. MNXR36846_i, EC 3.1.11.2
   DNA ⇌ DNA + a nucleoside monophosphate  (intracellular)
   Genes: MetaCyc_GH7G_1960_MONOMER

360. Deoxynucleoside triphosphate:DNA deoxynucleotidyltransferase, EC 2.7.7.31, 2.7.7.49, 2.7.7.7
   2'-deoxyribonucleoside triphosphate + DNA ⇌ diphosphate(3-) + DNA  (intracellular)
   Genes: MetaCyc_GH7G_97_MONOMER or MetaCyc_GH7G_194_MONOMER or MetaCyc_GH7G_255_MONOMER or MetaCyc_GH7G_256_MONOMER or MetaCyc_GH7G_706_MONOMER or MetaCyc_GH7G_862_MONOMER or MetaCyc_GH7G_1398_MONOMER or MetaCyc_GH7G_2063_MONOMER or MetaCyc_GH7G_2071_MONOMER or MetaCyc_GH7G_2132_MONOMER or MetaCyc_GH7G_2968_MONOMER

361. MNXR61738_i, EC 3.2.2.21
   DNA + an alkylated nucleobase ⇌ an alkylated DNA + H2O  (intracellular)
   Genes: MetaCyc_GH7G_1000_MONOMER

362. MNXR61938_i, EC 6.5.1.2
   DNA + NAD(+) + (deoxynucleotides)(m) ⇌ AMP + beta-nicotinamide D-ribonucleotide + (deoxynucleotides)(m)  (intracellular)
   Genes: MetaCyc_GH7G_364_MONOMER or MetaCyc_GH7G_2563_MONOMER

363. MNXR61937_i, EC 6.5.1.1
   diphosphate(3-) + AMP + deoxyribonucleotide ⇌ deoxyribonucleotide + ATP + (deoxynucleotides)(m)  (intracellular)
   Genes: MetaCyc_GH7G_364_MONOMER or MetaCyc_GH7G_2563_MONOMER

364. MNXR64146_i, EC 6.2.1.-
   diphosphate(3-) + AMP + a (R)-2-hydroxy straight chain 2,3,4-saturated fatty acyl CoA ⇌ CoA + ATP + a (R)-2-hydroxy straight chain 2,3,4-saturated fatty acid  (intracellular)

365. MNXR24126_i
   diphosphate(3-) + AMP + a tRNA 2-thiouridine34 + a [TusE sulfur carrier protein]-L-cysteine ⇌ a tRNA uridine34 + a [TusE sulfur carrier protein]-S-sulfanylcysteine + ATP  (intracellular)
   Genes: MetaCyc_GH7G_1862_MONOMER

366. MNXR20784_i, EC 6.3.4.5
   H(+) + canavaninosuccinate + diphosphate(3-) + AMP ⇌ O-ureidohomoserine + ATP + L-aspartate(1-)  (intracellular)
   Genes: MetaCyc_GH7G_1091_MONOMER

367. MNXR23556_i, EC 2.1.3.-
   carbamoyl phosphate(2-) + L-canaline ⇌ O-ureidohomoserine + phosphate  (intracellular)
   Genes: MetaCyc_GH7G_1087_MONOMER

368. MNXR36924_i, EC 3.4.13.21
   an L-amino acid + L-aspartate(1-) ⇌ a dipetide with aspartate at N-terminal + H2O  (intracellular)
   Genes: MetaCyc_GH7G_2362_MONOMER

369. MNXR63945_i, EC 3.1.7.2
   H(+) + diphosphate(3-) + GTP ⇌ H(+) + guanosine 3'-diphosphate 5'-triphosphate + H2O  (intracellular)
   Genes: MetaCyc_GH7G_2948_MONOMER

370. geranylgeranyl-diphosphate:geranylgeranyl-diphosphate geranylgeranyltransferase, EC 2.5.1.-, 2.5.1.99
   2 Geranylgeranyl diphosphate ⇌ 2 diphosphate(3-) + all-trans-phytoene  (intracellular)
   Genes: MetaCyc_GH7G_1719_MONOMER

371. MNXR62927_i, EC 2.5.1.32
   2 trans,trans,cis-Geranylgeranyl diphosphate ⇌ 2 diphosphate(3-) + 15-cis-phytoene  (intracellular)
   Genes: MetaCyc_GH7G_1719_MONOMER

372. MNXR22014_i, EC 1.3.5.5
   plastoquinol-9 + 15,9'-di-cis-phytofluene ⇌ plastoquinone-9 + 15-cis-phytoene  (intracellular)
   Genes: MetaCyc_GH7G_1720_MONOMER

373. MNXR22015_i, EC 1.3.5.5
   plastoquinol-9 + 9,9',15-tri-cis-zeta-carotene ⇌ plastoquinone-9 + 15,9'-di-cis-phytofluene  (intracellular)
   Genes: MetaCyc_GH7G_1720_MONOMER

374. MNXR21412_i, EC 1.3.5.5
   2 plastoquinol-9 + 9,9',15-tri-cis-zeta-carotene ⇌ 2 plastoquinone-9 + 15-cis-phytoene  (intracellular)
   Genes: MetaCyc_GH7G_1720_MONOMER

375. MNXR62670_i, EC 6.2.1.3
   2 H(+) + 3-oxocholest-4-en-26-oate + CoA + ATP ⇌ diphosphate(3-) + AMP + 3-oxocholest-4-en-26-oyl-CoA  (intracellular)
   Genes: MetaCyc_GH7G_1169_MONOMER or MetaCyc_GH7G_2673_MONOMER

376. MNXR62671_i, EC 1.3.99.-
   AH2 + 3-oxocholest-4,24-dien-26-oyl-CoA ⇌ 3-oxocholest-4-en-26-oyl-CoA + an oxidized electron acceptor  (intracellular)

377. MNXR62255_i
   2 H(+) + ascorbate + an oxidized electron acceptor ⇌ AH2 + Ascorbate radical  (intracellular)

378. AMP,sulfite:acceptor oxidoreductase (adenosine-5'-phosphosulfate-forming), EC 1.8.99.2
   2 H(+) + AMP + HSO(3)(-) + an oxidized electron acceptor ⇌ AH2 + adenosine 5'-phosphosulfate  (intracellular)

379. NADH:acceptor oxidoreductase, EC 1.6.99.3, 1.6.99.5
   H(+) + NADH(2-) + an oxidized electron acceptor ⇌ AH2 + NAD(+)  (intracellular)
   Genes: MetaCyc_GH7G_170_MONOMER or MetaCyc_GH7G_3157_MONOMER

380. Isoquinoline:acceptor 1-oxidoreductase (hydroxylating), EC 1.3.99.16
   H2O + isoquinoline + an oxidized electron acceptor ⇌ AH2 + isoquinolin-1(2H)-one  (intracellular)
   Genes: MetaCyc_GH7G_2795_MONOMER or MetaCyc_GH7G_2796_MONOMER or MetaCyc_GH7G_2797_MONOMER or MetaCyc_GH7G_2798_MONOMER or MetaCyc_GH7G_3155_MONOMER or MetaCyc_GH7G_3156_MONOMER

381. (S)-3-methyl-2-oxopentanoate:NAD+ 2-oxidoreductase (CoA-methylbutanoylating), EC 1.2.1.-, 1.2.1.25
   CoA + (S)-3-methyl-2-oxovalerate + NAD(+) ⇌ NADH(2-) + CO(2) + 2-methylbutanoyl-CoA  (intracellular)
   Genes: MetaCyc_GH7G_2215_MONOMER

382. MNXR37192_i, EC 2.3.1.168
   2-methylbutanoyl-CoA + an [apo BCAA dehydrogenase E2 protein] N6-dihydrolipoyl-L-lysine ⇌ [lipoamide acyltransferase] N6-S-[2-methylbutanoyl]dihydrolipoyl-L-lysine + CoA  (intracellular)

383. MNXR20554_i, EC 1.2.4.4
   (S)-3-methyl-2-oxovalerate + an [apo BCAA dehydrogenase E2 protein] N6-lipoyl-L-lysine ⇌ [lipoamide acyltransferase] N6-S-[2-methylbutanoyl]dihydrolipoyl-L-lysine + CO(2)  (intracellular)

384. R09094
   H(+) + formate ⇌ CO(2) + H2  (intracellular)

385. N-carbamoyl-L-amino acid amidohydrolase, EC 3.5.1.87
   CO(2) + NH4(+) + an L-amino acid ⇌ N-carbamoyl-L-amino acid + H2O  (intracellular)
   Genes: MetaCyc_GH7G_1868_MONOMER

386. MNXR62388_i, EC 2.3.1.180
   a 3-oxo-glutaryl-[acp] methyl ester + CoA + CO(2) ⇌ a malonyl-[acp] + malonyl-CoA methyl ester  (intracellular)

387. MNXR37790_i
   a 3-oxo-petroslinoyl-[acp] + CO(2) + holo-[acyl-carrier protein] ⇌ a Δ4-hexadecenoyl-[acp] + a malonyl-[acp]  (intracellular)

388. MNXR62389_i, EC 2.1.1.197
   S-adenosyl-L-homocysteine + malonyl-CoA methyl ester ⇌ S-adenosyl-L-methionine + malonyl-CoA  (intracellular)

389. MNXR62047_i, EC 2.3.1.74
   3 H(+) + 4-coumaroyl-CoA + 3 malonyl-CoA ⇌ 4 CoA + 2',4,4',6'-tetrahydroxychalcone + 3 CO(2)  (intracellular)
   Genes: MetaCyc_GH7G_2296_MONOMER

390. MNXR64061_i, EC 6.4.1.3
   H(+) + 2-carboxyl-cerotoyl-CoA ⇌ hexacosanoyl-CoA + CO(2)  (intracellular)
   Genes: MetaCyc_GH7G_2485_MONOMER or MetaCyc_GH7G_2908_MONOMER

391. MNXR63862_i, EC 4.1.1.41
   H(+) + (R)-methylmalonyl-CoA ⇌ CO(2) + propanoyl-CoA  (intracellular)
   Genes: MetaCyc_GH7G_2485_MONOMER or MetaCyc_GH7G_2908_MONOMER

392. MNXR62031_i, EC 4.1.1.41
   H(+) + (S)-methylmalonyl-CoA ⇌ CO(2) + propanoyl-CoA  (intracellular)
   Genes: MetaCyc_GH7G_2485_MONOMER or MetaCyc_GH7G_2908_MONOMER

393. MNXR62625_i, EC 2.3.1.9
   CoA + β-ketovaleryl-CoA ⇌ acetyl-CoA(4-) + propanoyl-CoA  (intracellular)
   Genes: MetaCyc_GH7G_1946_MONOMER or MetaCyc_GH7G_2676_MONOMER or MetaCyc_GH7G_2677_MONOMER

394. MNXR62028_i, EC 2.3.1.9
   CoA + 2-methylacetoacetyl-CoA(4-) ⇌ acetyl-CoA(4-) + propanoyl-CoA  (intracellular)
   Genes: MetaCyc_GH7G_1946_MONOMER or MetaCyc_GH7G_2676_MONOMER or MetaCyc_GH7G_2677_MONOMER

395. MNXR62675_i, EC 1.2.1.-
   H(+) + NADH(2-) + propanoyl-CoA ⇌ CoA + NAD(+) + propanal  (intracellular)

396. MNXR20704_i, EC 1.2.1.3
   H2O + octanal + NAD(+) ⇌ 2 H(+) + NADH(2-) + octanoate  (intracellular)
   Genes: MetaCyc_GH7G_2239_MONOMER or MetaCyc_GH7G_2759_MONOMER

397. MNXR22918_i, EC 1.8.1.4
   H(+) + NADH(2-) + an [apo BCAA dehydrogenase E2 protein] N6-lipoyl-L-lysine ⇌ an [apo BCAA dehydrogenase E2 protein] N6-dihydrolipoyl-L-lysine + NAD(+)  (intracellular)
   Genes: MetaCyc_GH7G_1880_MONOMER or MetaCyc_GH7G_2261_MONOMER

398. MNXR19382_i, EC 2.3.1.168
   isobutyryl-CoA + an [apo BCAA dehydrogenase E2 protein] N6-dihydrolipoyl-L-lysine ⇌ an [apo BCAA dehydrogenase E2 protein] N6-S-[2-methylpropanoyl]dihydrolipoyl-L-lysine + CoA  (intracellular)
   Genes: MetaCyc_GH7G_2261_MONOMER

399. MNXR61463_i, EC 1.2.4.4
   H(+) + 3-methyl-2-oxobutanoate + an [apo BCAA dehydrogenase E2 protein] N6-lipoyl-L-lysine ⇌ an [apo BCAA dehydrogenase E2 protein] N6-S-[2-methylpropanoyl]dihydrolipoyl-L-lysine + CO(2)  (intracellular)
   Genes: MetaCyc_GH7G_2261_MONOMER

400. MNXR62231_i
   2-Hydroxymuconate semialdehyde + CO(2) ⇌ H(+) + H(+) + 2-hydroxy-5-carboxymuconate-6-semialdehyde  (intracellular)

401. MNXR21085_i
   H(+) + 2-hydroxy-5-carboxymuconate-6-semialdehyde ⇌ 3,4-dihydroxybenzoate + dioxygen  (intracellular)

402. MNXR20999_i, EC 1.3.3.6
   dioxygen + OPC4-CoA ⇌ hydrogen peroxide + OPC4-trans-2-enoyl-CoA  (intracellular)
   Genes: MetaCyc_GH7G_74_MONOMER

403. MNXR22199_i, EC 1.3.3.6
   a cis-5-enoyl-CoA + dioxygen ⇌ a trans2,cis-5-dienoyl-CoA + hydrogen peroxide  (intracellular)
   Genes: MetaCyc_GH7G_74_MONOMER

404. MNXR20997_i, EC 1.3.3.6
   dioxygen + OPC8-CoA ⇌ hydrogen peroxide + OPC8-trans-2-enoyl-CoA  (intracellular)
   Genes: MetaCyc_GH7G_74_MONOMER

405. MNXR20998_i, EC 1.3.3.6
   dioxygen + OPC6-CoA ⇌ hydrogen peroxide + OPC6-trans-2-enoyl-CoA  (intracellular)
   Genes: MetaCyc_GH7G_74_MONOMER

406. MNXR22297_i, EC 1.3.3.6
   hydrogen peroxide + trans-oct-2-enoyl-CoA ⇌ octanoyl-CoA(4-) + dioxygen  (intracellular)

407. MNXR22261_i, EC 1.4.3.19
   H(+) + 2-iminoacetate + hydrogen peroxide ⇌ glycine + dioxygen  (intracellular)

408. MNXR36124_i, EC 3.4.11.2
   S-alkyl-L-cysteine + glycine ⇌ a [Cys-Gly]-S-conjugate + H2O  (intracellular)
   Genes: MetaCyc_GH7G_2262_MONOMER

409. MNXR35949_i, EC 3.4.19.9
   H2O + a glutathione-toxin conjugate ⇌ a [Cys-Gly]-S-conjugate + L-glutamate  (intracellular)
   Genes: MetaCyc_GH7G_16_MONOMER or MetaCyc_GH7G_2268_MONOMER

410. MNXR63159_i, EC 3.4.19.9
   H2O + 4-hydroxy-2-nonenal-glutathione conjugate ⇌ L-glutamate + 4-hydroxy-2-nonenal-[Cys-Gly] conjugate  (intracellular)

411. MNXR63160_i, EC 3.4.11.2
   H2O + 4-hydroxy-2-nonenal-[Cys-Gly] conjugate ⇌ glycine + 4-hydroxy-2-nonenal-[L-Cys] conjugate  (intracellular)

412. MNXR63891_i, EC 4.1.2.5
   2-amino-3-hydroxybutanoic acid ⇌ glycine + acetaldehyde  (intracellular)
   Genes: MetaCyc_GH7G_2527_MONOMER

413. MNXR19333_i, EC 1.13.12.16
   nitroethane + dioxygen ⇌ nitrite + acetaldehyde + MNXM9214_i  (intracellular)
   Genes: MetaCyc_GH7G_900_MONOMER

414. fluoroacetaldehyde:L-threonine aldehydetransferase, EC 2.2.1.8
   4-fluoro-L-threonine zwitterion + acetaldehyde ⇌ L-threonine zwitterion + fluoroacetaldehyde  (intracellular)

415. fluoroacetaldehyde:NAD+ oxidoreductase, EC 1.2.1.69
   H2O + fluoroacetaldehyde + NAD(+) ⇌ 2 H(+) + NADH(2-) + fluoroacetate  (intracellular)

416. 3-methyl-2-oxobutanoate:NAD+ oxidoreductase (CoA-mehtylpropanoylating), EC 1.2.1.25
   CoA + 3-methyl-2-oxobutanoate + NAD(+) ⇌ NADH(2-) + CO(2) + isobutyryl-CoA  (intracellular)
   Genes: MetaCyc_GH7G_2261_MONOMER

417. R03758, EC 1.1.1.103
   2 H(+) + L-2-amino-3-oxobutanoate ⇌ ammonioacetone + CO(2)  (intracellular)

418. 4-(phosphonooxy)threonine:NAD oxidoreductase, EC 1.1.1.262
   NADH(2-) + 3-ammonio-2-oxopropyl phosphate(1-) + CO(2) ⇌ 4-(phosphonooxy)-L-threonine + NAD(+)  (intracellular)
   Genes: MetaCyc_GH7G_818_MONOMER

419. MNXR62429_i, EC 1.1.1.35
   H(+) + NADH(2-) + acetoacetyl-CoA ⇌ (S)-3-hydroxybutanoyl-CoA(4-) + NAD(+)  (intracellular)
   Genes: MetaCyc_GH7G_2675_MONOMER

420. MNXR61626_i, EC 1.1.1.157
   H(+) + NADPH + acetoacetyl-CoA ⇌ (S)-3-hydroxybutanoyl-CoA(4-) + NADP(+)  (intracellular)
   Genes: MetaCyc_GH7G_2540_MONOMER

421. MNXR62701_i
   H(+) + NADPH + selenodiglutathione(2-) ⇌ H(+) + NADP(+) + glutathione + glutathioselenol(1-)  (intracellular)

422. MNXR62674_i, EC 1.8.4.9
   3 H(+) + selenous acid + AMP + glutathione disulfide(2-) ⇌ 2 H(+) + adenosine 5'-phosphoselenate + 2 glutathione  (intracellular)

423. MNXR63284_i, EC 1.1.1.36
   H(+) + NADPH + acetoacetyl-CoA ⇌ (R)-3-hydroxybutanoyl-CoA(4-) + NADP(+)  (intracellular)
   Genes: MetaCyc_GH7G_2540_MONOMER

424. beta-carotene,NADH:oxygen oxidoreductase (3,3'-hydroxylating), EC 1.14.13.129
   2 H2O + zeaxanthin + 2 NAD(+) ⇌ 2 H(+) + 2 NADH(2-) + 2 dioxygen + all-trans-beta-carotene  (intracellular)
   Genes: MetaCyc_GH7G_1718_MONOMER

425. MNXR21331_i, EC 1.1.1.35
   H(+) + NADH(2-) + 4-hydroxybenzoyl-acetyl-CoA ⇌ 3-(4-hydroxyphenyl)-3-hydroxy-propionyl-CoA + NAD(+)  (intracellular)
   Genes: MetaCyc_GH7G_2540_MONOMER or MetaCyc_GH7G_2675_MONOMER

426. MNXR21330_i, EC 4.2.1.17
   H2O + 4-coumaroyl-CoA ⇌ 3-(4-hydroxyphenyl)-3-hydroxy-propionyl-CoA  (intracellular)
   Genes: MetaCyc_GH7G_840_MONOMER

427. MNXR62629_i, EC 1.1.1.35
   H(+) + NADH(2-) + 3-oxohexanoyl-CoA ⇌ (S)-3-hydroxyhexanoyl-CoA + NAD(+)  (intracellular)
   Genes: MetaCyc_GH7G_2540_MONOMER or MetaCyc_GH7G_2675_MONOMER

428. MNXR62610_i, EC 1.1.1.35
   H(+) + NADH(2-) + 3-oxodecanoyl-CoA ⇌ (S)-3-hydroxydecanoyl-CoA + NAD(+)  (intracellular)
   Genes: MetaCyc_GH7G_2540_MONOMER or MetaCyc_GH7G_2675_MONOMER

429. MNXR22345_i, EC 1.1.1.35
   H(+) + NADH(2-) + 3-[(3aS,4S,5R,7aS)-5-hydroxy-7a-methyl-1-oxo-octahydro-1H-inden-4-yl]-3-oxopropanoyl-CoA ⇌ NAD(+) + 3-[(3aS,4S,5R,7aS)-5-hydroxy-7a-methyl-1-oxo-octahydro-1H-inden-4-yl]-3-hydroxypropanoyl-CoA  (intracellular)
   Genes: MetaCyc_GH7G_2540_MONOMER or MetaCyc_GH7G_2675_MONOMER

430. MNXR22344_i, EC 4.2.1.-
   H2O + (2E)-3-[(3aS,4S,5R,7aS)-5-hydroxy-7a-methyl-1-oxo-octahydro-1H-inden-4-yl]prop-2-enoyl-CoA ⇌ 3-[(3aS,4S,5R,7aS)-5-hydroxy-7a-methyl-1-oxo-octahydro-1H-inden-4-yl]-3-hydroxypropanoyl-CoA  (intracellular)

431. MNXR22320_i, EC 1.1.1.35
   H(+) + NADH(2-) + 3,24-dioxocholest-4-en-26-oyl-CoA ⇌ NAD(+) + 24-hydroxy-3-oxocholest-4-en-26-oyl-CoA  (intracellular)
   Genes: MetaCyc_GH7G_2540_MONOMER or MetaCyc_GH7G_2675_MONOMER

432. MNXR22319_i, EC 4.2.1.-
   H2O + 3-oxocholest-4,24-dien-26-oyl-CoA ⇌ 24-hydroxy-3-oxocholest-4-en-26-oyl-CoA  (intracellular)

433. MNXR61444_i, EC 1.1.1.211, 1.1.1.35
   H(+) + NADH(2-) + 3-oxo-fatty acyl-CoA(4-) ⇌ a (3S)-3-hydroxyacyl-CoA + NAD(+)  (intracellular)
   Genes: MetaCyc_GH7G_2675_MONOMER or MetaCyc_GH7G_2540_MONOMER

434. MNXR20609_i, EC 5.1.2.3
   a (3R)-3-hydroxyacyl-CoA ⇌ a (3S)-3-hydroxyacyl-CoA  (intracellular)
   Genes: MetaCyc_GH7G_2540_MONOMER

435. MNXR20333_i, EC 4.2.1.17, 4.2.1.74
   H2O + a trans-2-enoyl-CoA ⇌ a (3S)-3-hydroxyacyl-CoA  (intracellular)
   Genes: MetaCyc_GH7G_840_MONOMER

436. MNXR22917_i, EC 1.8.1.4
   H(+) + NADH(2-) + a [2-oxoglutarate dehydrogenase E2 protein] N6-lipoyl-L-lysine ⇌ a [2-oxoglutarate dehydrogenase E2 protein] N6-dihydrolipoyl-L-lysine + NAD(+)  (intracellular)
   Genes: MetaCyc_GH7G_122_MONOMER or MetaCyc_GH7G_1880_MONOMER or MetaCyc_GH7G_2215_MONOMER

437. MNXR62693_i, EC 1.2.1.-
   4 H(+) + NADH(2-) + 3-oxocholest-4-en-26-oate ⇌ 3-oxocholest-4-en-26-al + H2O + NAD(+)  (intracellular)

438. MNXR62694_i, EC 1.1.1.-
   H(+) + NADH(2-) + dioxygen + 3-oxocholest-4-en-26-ol ⇌ 3-oxocholest-4-en-26-al + 2 H2O + NAD(+)  (intracellular)

439. MNXR37199_i, EC 1.1.1.18
   H(+) + NADH(2-) + 2D-2,3,5/4,6-pentahydroxycyclohexanone ⇌ myo-inositol + NAD(+)  (intracellular)
   Genes: MetaCyc_GH7G_734_MONOMER

440. MNXR22552_i, EC 1.1.1.-
   NADH(2-) + CO(2) + D-ribulose 5-phosphate(2-) ⇌ 6-phosphonatooxy-D-gluconate + NAD(+)  (intracellular)

441. MNXR22364_i, EC 1.2.1.-
   2 H(+) + NADH(2-) + 3-oxo-24-ethyl-cholest-4-en-26-oate ⇌ 3-oxo-24-ethyl-26-al-cholest-4-ene + H2O + NAD(+)  (intracellular)

442. MNXR22365_i, EC 1.1.1.-
   H(+) + NADH(2-) + 3-oxo-24-ethyl-26-al-cholest-4-ene ⇌ 3-oxo-24-ethyl-26-hydroxy-cholest-4-ene + NAD(+)  (intracellular)

443. MNXR22366_i, EC 1.14.13.-
   H(+) + NADH(2-) + 3-oxo-24-ethyl-cholest-4-ene + dioxygen ⇌ 3-oxo-24-ethyl-26-hydroxy-cholest-4-ene + H2O + NAD(+)  (intracellular)

444. R04049, EC 1.1.1.125
   H(+) + NADH(2-) + 3-dehydro-2-deoxy-D-gluconate ⇌ 2-deoxy-D-gluconate + NAD(+)  (intracellular)
   Genes: MetaCyc_GH7G_249_MONOMER or MetaCyc_GH7G_2020_MONOMER

445. MNXR37719_i, EC 1.5.1.-
   5,6,7,8-tetrahydrobiopterin + NAD(+) ⇌ H(+) + NADH(2-) + 7,8-dihydrobiopterin  (intracellular)

446. MNXR37718_i, EC 4.2.1.96
   4a-hydroxytetrahydrobiopterin ⇌ H2O + 7,8-dihydrobiopterin  (intracellular)
   Genes: MetaCyc_GH7G_1932_MONOMER

447. MNXR22349_i
   NADH(2-) + H2O ⇌ (6R)-6beta-hydroxy-1,4,5,6-tetrahydronicotinamide adenine dinucleotide  (intracellular)

448. MNXR22348_i
   NADH(2-) + H2O ⇌ (6S)-6beta-hydroxy-1,4,5,6-tetrahydronicotinamide adenine dinucleotide  (intracellular)

449. MNXR23954_i, EC 1.3.1.9
   H(+) + NADH(2-) + a trans hexadecenoyl-[acp] ⇌ a palmitoyl-[acp] + NAD(+)  (intracellular)

450. MNXR38007_i, EC 2.3.1.51
   1-palmitoyl-sn-glycerol 3-phosphate + a palmitoyl-[acp] ⇌ dipalmitoyl phosphatidate + holo-[acyl-carrier protein]  (intracellular)

451. MNXR37479_i
   intracellular S0 + holo-[acyl-carrier protein] ⇌ a perthiol + intracellular S0  (intracellular)

452. MNXR37887_i, EC 3.1.2.14
   H2O + a palmitoyl-[acp] ⇌ H(+) + palmitate + holo-[acyl-carrier protein]  (intracellular)

453. MNXR23953_i, EC 1.3.1.9
   H(+) + NADH(2-) + a trans tetradec-2-enoyl-[acp] ⇌ a myristoyl-[acp] + NAD(+)  (intracellular)

454. MNXR23952_i, EC 1.3.1.9
   H(+) + NADH(2-) + a trans dodec-2-enoyl-[acp] ⇌ a dodecanoyl-[acp] + NAD(+)  (intracellular)

455. MNXR23950_i, EC 1.3.1.9
   H(+) + NADH(2-) + a trans oct-2-enoyl-[acp] ⇌ an octanoyl-[acp] + NAD(+)  (intracellular)

456. MNXR23949_i, EC 1.3.1.9
   H(+) + NADH(2-) + a trans hex-2-enoyl-[acp] ⇌ a hexanoyl-[acp] + NAD(+)  (intracellular)

457. MNXR23948_i, EC 1.3.1.9
   H(+) + NADH(2-) + a crotonyl-[acp] ⇌ a butyryl-[acp] + NAD(+)  (intracellular)

458. RXN-13907
   L-phenylalanine + 10-formyltetrahydrofolate(2-) + dioxygen ⇌ L-tyrosine zwitterion + 10-formyltetrahydrofolate-4a-carbinolamine: C20H21N7O8  (intracellular)
   Genes: MetaCyc_GH7G_1197_MONOMER

459. L-phenylalanine,tetrahydrobiopterin:oxygen oxidoreductase(4-hydroxylating), EC 1.14.16.1
   5,6,7,8-tetrahydrobiopterin + dioxygen + L-phenylalanine ⇌ 4a-hydroxytetrahydrobiopterin + L-tyrosine zwitterion  (intracellular)
   Genes: MetaCyc_GH7G_1197_MONOMER

460. RXN-13908
   10-formyltetrahydrofolate-4a-carbinolamine: C20H21N7O8 ⇌ q-10-formyldihydrofolate: C20H19N7O7 + H2O  (intracellular)
   Genes: MetaCyc_GH7G_1932_MONOMER